Transport in [Clostridium] sp. CAG:557 (metagenomic species pangenome msp_1011)
Subsystem of Gut microbiome atlas model msp_1011, a genome-scale metabolic model of [Clostridium] sp. CAG:557 (metagenomic species pangenome msp_1011). It holds 130 reactions.
The model file names no subsystems; reactions are grouped by the subsystem or pathway that their identifiers have in BiGG, VMH, KEGG or MetaCyc, so a group may be only a fragment of its pathway.

reaction | equation | compartment | EC | gene rule | PMID
cytochrome-c oxidase (2 protons translocated) | 0.5 O2 [cytosol] + 4 H+ [cytosol] + 2 Cytochrome c2+ [cytosol] -> H2O [cytosol] + 2 Cytochrome c3+ [cytosol] + 2 H+ [extracellularC] | several | 1.9.3.1 | - | -
t_Cl | Cl- [boundary] <-> Cl- [cytosol] | several | - | - | -
t_Sulfate | Sulfate [boundary] <-> Sulfate [cytosol] | several | - | - | -
t_Cu2+ | Cu2+ [boundary] <-> Cu2+ [cytosol] | several | - | - | -
t_Mg | Mg [boundary] <-> Mg [cytosol] | several | - | - | -
t_Ca2+ | Ca2+ [boundary] <-> Ca2+ [cytosol] | several | - | - | -
t_NH3 | NH3 [boundary] <-> NH3 [cytosol] | several | - | - | -
t_H2O | H2O [boundary] <-> H2O [cytosol] | several | - | - | -
t_Biomass | Biomass [boundary] <-> Biomass [cytosol] | several | - | - | -
t_D-Lactate | D-Lactate [boundary] <-> D-Lactate [cytosol] | several | - | - | -
t_Formate | Formate [boundary] <-> Formate [cytosol] | several | - | - | -
t_L-Lactate | L-Lactate [boundary] <-> L-Lactate [cytosol] | several | - | - | -
t_Phosphate | Phosphate [boundary] <-> Phosphate [cytosol] | several | - | - | -
t_Propionate | Propionate [boundary] <-> Propionate [cytosol] | several | - | - | -
t_O2 | O2 [boundary] <-> O2 [cytosol] | several | - | - | -
t_D-Glucose | D-Glucose [boundary] <-> D-Glucose [cytosol] | several | - | - | -
t_CO2 | CO2 [boundary] <-> CO2 [cytosol] | several | - | - | -
t_Acetate | Acetate [boundary] <-> Acetate [cytosol] | several | - | - | -
t_Succinate | Succinate [boundary] <-> Succinate [cytosol] | several | - | - | -
t_H2S | H2S [boundary] <-> H2S [cytosol] | several | - | - | -
t_Fe2 | Fe2+ [boundary] <-> Fe2+ [cytosol] | several | - | - | -
t_fe3 | fe3 [boundary] <-> fe3 [cytosol] | several | - | - | -
t_Acetaldehyde | Acetaldehyde [boundary] <-> Acetaldehyde [cytosol] | several | - | - | -
t_Adenosine | Adenosine [boundary] <-> Adenosine [cytosol] | several | - | - | -
t_AMP | AMP [boundary] <-> AMP [cytosol] | several | - | - | -
t_Amylotriose | Amylotriose [boundary] <-> Amylotriose [cytosol] | several | - | - | -
t_BIOT | BIOT [boundary] <-> BIOT [cytosol] | several | - | - | -
t_Cytidine | Cytidine [boundary] <-> Cytidine [cytosol] | several | - | - | -
t_Cytosine | Cytosine [boundary] <-> Cytosine [cytosol] | several | - | - | -
t_DAlanine | D-Alanine [boundary] <-> D-Alanine [cytosol] | several | - | - | -
t_Deoxyadenosine | Deoxyadenosine [boundary] <-> Deoxyadenosine [cytosol] | several | - | - | -
t_Deoxycytidine | Deoxycytidine [boundary] <-> Deoxycytidine [cytosol] | several | - | - | -
t_Deoxyguanosine | Deoxyguanosine [boundary] <-> Deoxyguanosine [cytosol] | several | - | - | -
t_Deoxyinosine | Deoxyinosine [boundary] <-> Deoxyinosine [cytosol] | several | - | - | -
t_Deoxyuridine | Deoxyuridine [boundary] <-> Deoxyuridine [cytosol] | several | - | - | -
t_DRibose | D-Ribose [boundary] <-> D-Ribose [cytosol] | several | - | - | -
t_Glycerol | Glycerol [boundary] <-> Glycerol [cytosol] | several | - | - | -
t_GSH | GSH [boundary] <-> GSH [cytosol] | several | - | - | -
t_Guanine | Guanine [boundary] <-> Guanine [cytosol] | several | - | - | -
t_H2S2O3 | H2S2O3 [boundary] <-> H2S2O3 [cytosol] | several | - | - | -
t_Heme | Heme [boundary] <-> Heme [cytosol] | several | - | - | -
t_Homocysteine | Homocysteine [boundary] <-> Homocysteine [cytosol] | several | - | - | -
t_HYXN | HYXN [boundary] <-> HYXN [cytosol] | several | - | - | -
t_Inosine | Inosine [boundary] <-> Inosine [cytosol] | several | - | - | -
t_LAlanine | L-Alanine [boundary] <-> L-Alanine [cytosol] | several | - | - | -
t_LArginine | L-Arginine [boundary] <-> L-Arginine [cytosol] | several | - | - | -
t_LAsparagine | L-Asparagine [boundary] <-> L-Asparagine [cytosol] | several | - | - | -
t_LAspartate | L-Aspartate [boundary] <-> L-Aspartate [cytosol] | several | - | - | -
t_LCysteine | L-Cysteine [boundary] <-> L-Cysteine [cytosol] | several | - | - | -
t_LGlutamate | L-Glutamate [boundary] <-> L-Glutamate [cytosol] | several | - | - | -
t_LGlutamine | L-Glutamine [boundary] <-> L-Glutamine [cytosol] | several | - | - | -
t_LHistidine | L-Histidine [boundary] <-> L-Histidine [cytosol] | several | - | - | -
t_LIsoleucine | L-Isoleucine [boundary] <-> L-Isoleucine [cytosol] | several | - | - | -
t_LLeucine | L-Leucine [boundary] <-> L-Leucine [cytosol] | several | - | - | -
t_LLysine | L-Lysine [boundary] <-> L-Lysine [cytosol] | several | - | - | -
t_LMethionine | L-Methionine [boundary] <-> L-Methionine [cytosol] | several | - | - | -
t_LPhenylalanine | L-Phenylalanine [boundary] <-> L-Phenylalanine [cytosol] | several | - | - | -
t_LThreonine | L-Threonine [boundary] <-> L-Threonine [cytosol] | several | - | - | -
t_LTryptophan | L-Tryptophan [boundary] <-> L-Tryptophan [cytosol] | several | - | - | -
t_LTyrosine | L-Tyrosine [boundary] <-> L-Tyrosine [cytosol] | several | - | - | -
t_LValine | L-Valine [boundary] <-> L-Valine [cytosol] | several | - | - | -
t_Maltose | Maltose [boundary] <-> Maltose [cytosol] | several | - | - | -
t_Niacin | Niacin [boundary] <-> Niacin [cytosol] | several | - | - | -
t_Ornithine | Ornithine [boundary] <-> Ornithine [cytosol] | several | - | - | -
t_PPi | PPi [boundary] <-> PPi [cytosol] | several | - | - | -
t_Pyridoxol | Pyridoxol [boundary] <-> Pyridoxol [cytosol] | several | - | - | -
t_XAN | XAN [boundary] <-> XAN [cytosol] | several | - | - | -
t_5Deoxyadenosine | 5'-Deoxyadenosine [boundary] <-> 5'-Deoxyadenosine [cytosol] | several | - | - | -
t_Acetoacetate | Acetoacetate [boundary] <-> Acetoacetate [cytosol] | several | - | - | -
t_CysGly | Cys-Gly [boundary] <-> Cys-Gly [cytosol] | several | - | - | -
t_Glycine | Glycine [boundary] <-> Glycine [cytosol] | several | - | - | -
t_Glycolaldehyde | Glycolaldehyde [boundary] <-> Glycolaldehyde [cytosol] | several | - | - | -
t_LProline | L-Proline [boundary] <-> L-Proline [cytosol] | several | - | - | -
t_Maltohexaose | Maltohexaose [boundary] <-> Maltohexaose [cytosol] | several | - | - | -
t_NAcetylDglucosamine | N-Acetyl-D-glucosamine [boundary] <-> N-Acetyl-D-glucosamine [cytosol] | several | - | - | -
t_PM | PM [boundary] <-> PM [cytosol] | several | - | - | -
t_Putrescine | Putrescine [boundary] <-> Putrescine [cytosol] | several | - | - | -
t_Pyridoxal | Pyridoxal [boundary] <-> Pyridoxal [cytosol] | several | - | - | -
t_Riboflavin | Riboflavin [boundary] <-> Riboflavin [cytosol] | several | - | - | -
t_Spermidine | Spermidine [boundary] <-> Spermidine [cytosol] | several | - | - | -
t_Thiamin | Thiamin [boundary] <-> Thiamin [cytosol] | several | - | - | -
t_Thymidine | Thymidine [boundary] <-> Thymidine [cytosol] | several | - | - | -
t_Uracil | Uracil [boundary] <-> Uracil [cytosol] | several | - | - | -
t_Uridine | Uridine [boundary] <-> Uridine [cytosol] | several | - | - | -
t_Mn2+ | Mn2+ [boundary] <-> Mn2+ [cytosol] | several | - | - | -
t_Fumarate | Fumarate [boundary] <-> Fumarate [cytosol] | several | - | - | -
t_Oxidized glutathione | Oxidized glutathione [boundary] <-> Oxidized glutathione [cytosol] | several | - | - | -
t_Adenine | Adenine [boundary] <-> Adenine [cytosol] | several | - | - | -
t_Nicotinamide | Nicotinamide [boundary] <-> Nicotinamide [cytosol] | several | - | - | -
t_Co2+ | Co2+ [boundary] <-> Co2+ [cytosol] | several | - | - | -
t_D-Glutamate | D-Glutamate [boundary] <-> D-Glutamate [cytosol] | several | - | - | -
t_Chorismate | Chorismate [boundary] <-> Chorismate [cytosol] | several | - | - | -
t_Folate | Folate [boundary] <-> Folate [cytosol] | several | - | - | -
t_Siroheme | Siroheme [boundary] <-> Siroheme [cytosol] | several | - | - | -
t_Menaquinone 7 | Menaquinone 7 [boundary] <-> Menaquinone 7 [cytosol] | several | - | - | -
NADH dehydrogenase (menaquinone-7 & 4 protons) | NADH [cytosol] + 5 H+ [cytosol] + Menaquinone 7 [cytosol] -> NAD [cytosol] + mql7 [cytosol] + 4 H+ [extracellularC] | several | 1.6.5.3 | - | -
NADH dehydrogenase (Menaquinone 7 & 2 protons) | NADH [cytosol] + 3 H+ [cytosol] + Menaquinone 7 [cytosol] -> NAD [cytosol] + mql7 [cytosol] + 2 H+ [extracellularC] | several | - | - | -
t_2-Demethylmenaquinone 8 | 2-Demethylmenaquinone 8 [boundary] <-> 2-Demethylmenaquinone 8 [cytosol] | several | - | - | -
NADH dehydrogenase (demethylmenaquinone-8 & 3 protons) (periplasm) | NADH [cytosol] + 2-Demethylmenaquinone 8 [cytosol] + H+ [extracellularC] -> NAD [cytosol] + 2-Demethylmenaquinol 8 [cytosol] | several | 1.6.5.3 | - | -
NADH dehydrogenase (demethylmenaquinone-8 & 2.8 protons) | NADH [cytosol] + 3.8 H+ [cytosol] + 2-Demethylmenaquinone 8 [cytosol] -> NAD [cytosol] + 2-Demethylmenaquinol 8 [cytosol] + 2.8 H+ [extracellularC] | several | 1.6.5.3 | - | -
t_Menaquinone 8 | Menaquinone 8 [boundary] <-> Menaquinone 8 [cytosol] | several | - | - | -
NADH dehydrogenase (menaquinone-8 & 3 protons) (periplasm) | NADH [cytosol] + 4 H+ [cytosol] + Menaquinone 8 [cytosol] -> NAD [cytosol] + Menaquinol 8 [cytosol] + 3 H+ [extracellularC] | several | 1.6.5.3 | - | -
NADH dehydrogenase (menaquinone-8 & 2 protons) | NADH [cytosol] + 3 H+ [cytosol] + Menaquinone 8 [cytosol] -> NAD [cytosol] + Menaquinol 8 [cytosol] + 2 H+ [extracellularC] | several | 1.6.5.3 | - | -
t_Ubiquinone-8 | Ubiquinone-8 [boundary] <-> Ubiquinone-8 [cytosol] | several | - | - | -
t_2-Oxobutyrate | 2-Oxobutyrate [boundary] <-> 2-Oxobutyrate [cytosol] | several | - | - | -
t_3MOP | 3MOP [boundary] <-> 3MOP [cytosol] | several | - | - | -
t_ABEE | ABEE [boundary] <-> ABEE [cytosol] | several | - | - | -
t_Glycerol-3-phosphate | Glycerol-3-phosphate [boundary] <-> Glycerol-3-phosphate [cytosol] | several | - | - | -
t_H+ | H+ [boundary] <-> H+ [cytosol] | several | - | - | -
t_Nicotinamide ribonucleotide | Nicotinamide ribonucleotide [boundary] <-> Nicotinamide ribonucleotide [cytosol] | several | - | - | -
t_PAN | PAN [boundary] <-> PAN [cytosol] | several | - | - | -
t_Pyridoxal phosphate | Pyridoxal phosphate [boundary] <-> Pyridoxal phosphate [cytosol] | several | - | - | -
t_Zn2+ | Zn2+ [boundary] <-> Zn2+ [cytosol] | several | - | - | -
t_meso-2,6-Diaminopimelate | meso-2,6-Diaminopimelate [boundary] <-> meso-2,6-Diaminopimelate [cytosol] | several | - | - | -
t_L-Serine | L-Serine [boundary] <-> L-Serine [cytosol] | several | - | - | -
t_D-Fructose | D-Fructose [boundary] <-> D-Fructose [cytosol] | several | - | - | -
t_L-Fucose | L-Fucose [boundary] <-> L-Fucose [cytosol] | several | - | - | -
t_Starch | Starch [boundary] <-> Starch [cytosol] | several | - | - | -
t_octanoate | octanoate [boundary] <-> octanoate [cytosol] | several | - | - | -
t_Linolenate | Linolenate [boundary] <-> Linolenate [cytosol] | several | - | - | -
t_Amylose | Amylose [boundary] <-> Amylose [cytosol] | several | - | - | -
t_Linoleate | Linoleate [boundary] <-> Linoleate [cytosol] | several | - | - | -
t_Isovaleric_acid | Isovaleric acid [boundary] <-> Isovaleric acid [cytosol] | several | - | - | -
t_H2O2 | H2O2 [boundary] <-> H2O2 [cytosol] | several | - | - | -
NADH dehydrogenase (ubiquinone-8 & 3 protons) (periplasm) | NADH [cytosol] + 4 H+ [cytosol] + Ubiquinone-8 [cytosol] -> NAD [cytosol] + Ubiquinol-8 [cytosol] + 3 H+ [extracellularC] | several | 1.6.5.3 | - | -
NADH:ubiquinone oxidoreductase | QH2 [cytosol] -> Q [cytosol] + 2 H+ [extracellularC] | several | 1.6.5.3, 1.6.99.3 | - | -
NADH dehydrogenase (ubiquinone-8 & 4 protons) | NADH [cytosol] + 5 H+ [cytosol] + Ubiquinone-8 [cytosol] -> NAD [cytosol] + Ubiquinol-8 [cytosol] + 4 H+ [extracellularC] | several | 1.6.5.3 | - | -
NADH dehydrogenase (methylmenaquinone-7 & 4 protons) | NADH [cytosol] + 5 H+ [cytosol] + methylmenaquinone 7 [cytosol] -> NAD [cytosol] + methymenaquinol 7 [cytosol] + 4 H+ [extracellularC] | several | 1.6.5.3 | - | -
NADH dehydrogenase (ubiquinone-8 & 3.5 protons) | NADH [cytosol] + 4.5 H+ [cytosol] + Ubiquinone-8 [cytosol] -> NAD [cytosol] + Ubiquinol-8 [cytosol] + 3.5 H+ [extracellularC] | several | 1.6.5.3 | - | -
t_Sulfite | Sulfite [boundary] <-> Sulfite [cytosol] | several | - | - | -